One subsystem of Coprosoma_intestinipullorum_corn_gapFilled_adapted (ParkinsonLab/Chicken_microbiome), a genome-scale metabolic model of an organism or community that the file does not name: 4 reactions and 1 gene.

reaction | equation | compartment | EC | gene rule | PMID
Ethanol:NADP+ oxidoreductase | NADP + Ethanol <=> H+ + NADPH + Acetaldehyde | cytosol | 1.1.1.2 | k141_269_13101_14243 | -
Glycerol:NADP+ oxidoreductase | NADP + Glycerol <=> H+ + NADPH + D-Glyceraldehyde | cytosol | 1.1.1.2 | k141_269_13101_14243 | -
indole-3-ethanol:NADP+ oxidoreductase | NADP + Tryptophol <=> H+ + NADPH + Indoleacetaldehyde | cytosol | 1.1.1.2 | k141_269_13101_14243 | -
6-Hydroxyhexanoate:NADP+ oxidoreductase | NADP + 6-Hydroxyhexanoate <=> H+ + NADPH + 6-Oxohexanoate | cytosol | 1.1.1.2 | k141_269_13101_14243 | -

Subsystem: ethylene glycol biosynthesis (engineered)